# Cardiolipin Biosynthesis CL(12:0/a-13:0/18:0/a-25:0) (SMP0191758)

Organism: Homo sapiens
Category: Metabolite Pathway / Metabolic

## Summary
Cardiolipin (CL) is an important component of the inner mitochondrial membrane where it constitutes about 20% of the total lipid composition. It is essential for the optimal function of numerous enzymes that are involved in mitochondrial energy metabolism (Wikipedia). Cardiolipin biosynthesis occurs mainly in the mitochondria, but there also exists an alternative synthesis route for CDP-diacylglycerol that takes place in the endoplasmic reticulum. This second route may supplement this pathway. All membrane-localized enzymes are coloured dark green in the image. First, dihydroxyacetone phosphate (or glycerone phosphate) from glycolysis is used by the cytosolic enzyme glycerol-3-phosphate dehydrogenase [NAD(+)] to synthesize sn-glycerol 3-phosphate. Second, the mitochondrial outer membrane enzyme glycerol-3-phosphate acyltransferase esterifies an acyl-group to the sn-1 position of sn-glycerol 3-phosphate to form 1-acyl-sn-glycerol 3-phosphate (lysophosphatidic acid or LPA). Third, the enzyme 1-acyl-sn-glycerol-3-phosphate acyltransferase converts LPA into phosphatidic acid (PA or 1,2-diacyl-sn-glycerol 3-phosphate) by esterifying an acyl-group to the sn-2 position of the glycerol backbone. PA is then transferred to the inner mitochondrial membrane to continue cardiolipin synthesis. Fourth, magnesium-dependent phosphatidate cytidylyltransferase catalyzes the conversion of PA into CDP-diacylglycerol. Fifth, CDP-diacylglycerol--glycerol-3-phosphate 3-phosphatidyltransferase synthesizes phosphatidylglycerophosphate (PGP). Sixth, phosphatidylglycerophosphatase and protein-tyrosine phosphatase dephosphorylates PGP to form phosphatidylglycerol (PG). Last, cardiolipin synthase catalyzes the synthesis of cardiolipin by transferring a phosphatidyl group from a second CDP-diacylglycerol to PG. It requires a divalent metal cation cofactor.

## References
PMID 16678169, PMID 21173190, PMID 22409430, PMID 16460752, PMID 24549054, PMID 7772607, PMID 14702039, PMID 17974005